output_orthofinder_from_HS (PaulineGHG/aucomana): 4-deoxy-L-threo-hex-4-enopyranuronate degradation
Organism: an organism or community that the file does not name
3 reactions and 4 genes.

reaction | equation | compartment | EC | gene rule | PMID
4-deoxy-L-threo-5-hexosulose-uronate ketol-isomerase | 5-dehydro-4-deoxy-D-glucuronate <=> 3-deoxy-D-glycero-2,5-hexodiulosonate | cytosol | - | EC042_3041 | -
2-dehydro-3-deoxygluconokinase | 2-dehydro-3-deoxy-D-gluconate + ATP => H+ + 2-dehydro-3-deoxy-D-gluconate 6-phosphate + ADP | cytosol | - | EC042_3821 | -
2-dehydro-3-deoxyphosphogluconate aldolase/4-hydroxy-2-oxoglutarate aldolase | 2-dehydro-3-deoxy-D-gluconate 6-phosphate => pyruvate + D-glyceraldehyde 3-phosphate | cytosol | - | (EC042_4049) or (EC042_2017) | -